Pathway: Phosphotransferase system (PTS) - Mesorhizobium sp. AR10
KEGG pathway mesu02060
Organism: Mesorhizobium sp. AR10 (Prokaryotes > Bacteria > Alphaproteobacteria > Mesorhizobium)
The steps and any description are KEGG's general ones. This genome's genes are matched to them by orthology.
Only part of this genome's gene assignments is listed here.
Class: Environmental Information Processing > Membrane transport

[Interactions and regulation (reference wiring, genes placed by orthology)]
D-Mannose is linked to LHFGNBLO_000806 [manXa] (relation type not given).
LHFGNBLO_000806 [manXa] is linked to D-Mannose 6-phosphate (relation type not given).
Nitrogen is linked to ptsN (relation type not given).

[Genes]
LHFGNBLO_000806: PTS sugar transporter subunit IIA [K02793; EC 2.7.1.191]
ptsN (LHFGNBLO_001975): nitrogen PTS system EIIA component [K02806; EC 2.7.1.-]
ptsP (LHFGNBLO_000469): phosphoenolpyruvate-protein phosphotransferase (PTS system enzyme I) [K08483; EC 2.7.3.9]
ptsP (LHFGNBLO_001807): phosphotransferase system, enzyme I, PtsP [K08484; EC 2.7.3.9]
